Cardiolipin Biosynthesis CL(18:4(6Z,9Z,12Z,15Z)/20:2(11Z,14Z)/14:0/20:5(5Z,8Z,11Z,14Z,17Z)) (SMP0246425)

Organism: Homo sapiens
Category: Metabolite Pathway / Metabolic

Description:
Cardiolipin (CL) is an important component of the inner mitochondrial membrane where it constitutes about 20% of the total lipid composition. It is essential for the optimal function of numerous enzymes that are involved in mitochondrial energy metabolism (Wikipedia). Cardiolipin biosynthesis occurs mainly in the mitochondria, but there also exists an alternative synthesis route for CDP-diacylglycerol that takes place in the endoplasmic reticulum. This second route may supplement this pathway. All membrane-localized enzymes are coloured dark green in the image. First, dihydroxyacetone phosphate (or glycerone phosphate) from glycolysis is used by the cytosolic enzyme glycerol-3-phosphate dehydrogenase [NAD(+)] to synthesize sn-glycerol 3-phosphate. Second, the mitochondrial outer membrane enzyme glycerol-3-phosphate acyltransferase esterifies an acyl-group to the sn-1 position of sn-glycerol 3-phosphate to form 1-acyl-sn-glycerol 3-phosphate (lysophosphatidic acid or LPA). Third, the enzyme 1-acyl-sn-glycerol-3-phosphate acyltransferase converts LPA into phosphatidic acid (PA or 1,2-diacyl-sn-glycerol 3-phosphate) by esterifying an acyl-group to the sn-2 position of the glycerol backbone. PA is then transferred to the inner mitochondrial membrane to continue cardiolipin synthesis. Fourth, magnesium-dependent phosphatidate cytidylyltransferase catalyzes the conversion of PA into CDP-diacylglycerol. Fifth, CDP-diacylglycerol--glycerol-3-phosphate 3-phosphatidyltransferase synthesizes phosphatidylglycerophosphate (PGP). Sixth, phosphatidylglycerophosphatase and protein-tyrosine phosphatase dephosphorylates PGP to form phosphatidylglycerol (PG). Last, cardiolipin synthase catalyzes the synthesis of cardiolipin by transferring a phosphatidyl group from a second CDP-diacylglycerol to PG. It requires a divalent metal cation cofactor.

Proteins:
Glycerol-3-phosphate dehydrogenase [NAD(+)], cytoplasmic (GPD1, P21695); 1-Acyl-sn-glycerol-3-phosphate acyltransferase epsilon (AGPAT5, Q9NUQ2); Phosphatidate cytidylyltransferase 2 (CDS2, O95674); CDP-diacylglycerol--glycerol-3-phosphate 3-phosphatidyltransferase, mitochondrial (PGS1, Q32NB8); Phosphatidylglycerophosphatase and protein-tyrosine phosphatase 1 (PTPMT1, Q8WUK0); Cardiolipin synthase (CRLS1, Q9UJA2); Glycerol-3-phosphate acyltransferase

Genes in the diagram:
GPAM

Metabolites:
CDP-DG(14:0/20:5(5Z,8Z,11Z,14Z,17Z)); Coenzyme A; Cytidine monophosphate; Cytidine triphosphate; Dihydroxyacetone phosphate; Eicosadienoyl-CoA; Glycerol 3-phosphate; Hydrogen Ion; LysoPA(18:4(6Z,9Z,12Z,15Z)/0:0); NAD; NADH; PA(18:4(6Z,9Z,12Z,15Z)/20:2(11Z,14Z)); PG(16:0/16:0); Phosphate; Pyrophosphate; Stearidonoyl-CoA; Water

Reactions among these elements:
1. Dihydroxyacetone phosphate + NADH => Glycerol 3-phosphate + NAD; catalyst: Glycerol-3-phosphate dehydrogenase [NAD(+)], cytoplasmic (GPD1)
2. Stearidonoyl-CoA + Glycerol 3-phosphate => Coenzyme A + LysoPA(18:4(6Z,9Z,12Z,15Z)/0:0); catalyst: Glycerol-3-phosphate acyltransferase (GPAM)
3. LysoPA(18:4(6Z,9Z,12Z,15Z)/0:0) + Eicosadienoyl-CoA => Coenzyme A + PA(18:4(6Z,9Z,12Z,15Z)/20:2(11Z,14Z)); catalyst: 1-Acyl-sn-glycerol-3-phosphate acyltransferase epsilon

References:
PMID 16678169, PMID 21173190, PMID 22409430, PMID 18238778, PMID 16460752, PMID 24549054, PMID 7772607, PMID 14702039, PMID 17974005